Cysteine and methionine metabolism in Leptospira borgpetersenii serovar Hardjo-bovis str. L550
Subsystem of 355276.3 (emmamglass/PATHGENN), a genome-scale metabolic model of Leptospira borgpetersenii serovar Hardjo-bovis str. L550. It holds 27 reactions and 33 genes.
The model file names no subsystems; reactions are grouped by the subsystem or pathway that their identifiers have in BiGG, VMH, KEGG or MetaCyc, so a group may be only a fragment of its pathway.
The model names genes by KEGG entries, such as lbl:LBL_1340. These are probably homologs, not this organism's own genes.

reaction | equation | compartment | EC | gene rule | PMID
Homoserine O-Succinyltransferase | Succinyl-CoA + L-Homoserine -> O-Succinyl-L-homoserine + CoA | cytosol | 2.3.1.46 | lbl:LBL_1340 or pbas:SMSP2_01647 | -
METBALT-RXN | H2O + O-Succinyl-L-homoserine -> NH3 + Succinate + H+ + 2-Oxobutyrate | cytosol | 2.5.1.48, 4.3.1.- | lbl:LBL_0043 | -
O-Succinylhomoserine (Thiol)-Lyase | L-Cysteine + O-Succinyl-L-homoserine -> (2R)-2-azaniumyl-4-{[(2R)-2-azaniumyl-2-carboxylatoethyl]sulfanyl}butanoate + Succinate + H+ | cytosol | 2.5.1.48, 4.2.99.9 | lbl:LBL_0043 | -
Acetyl-CoA:L-homoserine O-acetyltransferase | Acetyl-CoA + L-Homoserine -> O-Acetyl-L-homoserine + CoA | cytosol | 2.3.1.31 | lbl:LBL_1340 or pbas:SMSP2_01647 | -
O-Acetyl-L-Homoserine Succinate-Lyase (Adding Cysteine) | L-Cysteine + O-Acetyl-L-homoserine -> Acetate + H+ + Cystathionine | cytosol | 2.5.1.48 | lbl:LBL_0043 | -
5-Methylthio-5-deoxy-D-ribose-1-phosphate ketol-isomerase | methylthioribose-1-phosphate <-> methylthioribulose-1-phosphate | cytosol | 5.3.1.23 | lbj:LBJ_2026 | -
S-Methyl-5-thio-D-ribulose-1-phosphate hydro-lyase | methylthioribulose-1-phosphate -> 2,3-diketo5-methylthio-1-phosphopentane + H2O | cytosol | 4.2.1.109 | lbj:LBJ_4218 | -
5-(Methylthio)-2,3-Dioxopentyl-Phosphate Phosphohydrolase (Isomerizing) | 2,3-diketo5-methylthio-1-phosphopentane + H2O -> 1,2-dihydroxy-3-keto-5-methylthiopentene + Phosphate | cytosol | 3.1.3.77 | lbj:LBJ_2207 | -
1,2-Dihydroxy-5-(Methylthio)Pent-1-En-3-One:Oxygen Oxidoreductase | O2 + 1,2-dihydroxy-3-keto-5-methylthiopentene -> 4-methylthio 2-oxobutyrate + Formate + 2 H+ | cytosol | 1.13.11.54 | lbj:LBJ_4219 | -
3-Mercaptopyruvate:cyanide sulfurtransferase | Sulfite + Mercaptopyruvate <-> Pyruvate + H2S2O3 | cytosol | 2.8.1.2 | lbj:LBJ_2050 | -
(R)-2-hydroxyacid:NAD+ oxidoreductase | (2R)-3-Sulfolactate + NAD <-> NADH + H+ + 3-Sulfopyruvate | cytosol | 1.1.1.272, 1.1.1.337 | lbj:LBJ_1874 | -
L-Cysteate:2-oxoglutarate aminotransferase | L-Cysteate + 2-Oxoglutarate <-> 3-Sulfopyruvate + L-Glutamate | cytosol | 2.6.1.1 | gim:F1728_26440 or arca:HC352_07250 or pmut:DPM13_18890 or lbj:LBJ_1882 | -
3-Sulfino-L-Alanine:2-Oxoglutarate Aminotransferase | 3-Sulfinoalanine + 2-Oxoglutarate <-> 3-Sulfinopyruvate + L-Glutamate | cytosol | 2.6.1.1 | gim:F1728_26440 or arca:HC352_07250 or pmut:DPM13_18890 or lbj:LBJ_1882 | -
CGT | Mercaptopyruvate + L-Glutamate <-> L-Cysteine + 2-Oxoglutarate | cytosol | 2.6.1.1, 2.6.1.3 | gim:F1728_26440 or arca:HC352_07250 or pmut:DPM13_18890 or lbj:LBJ_1882 | -
Serine Acetyltransferase | Acetyl-CoA + L-Serine <-> CoA + O-Acetyl-L-serine | cytosol | 2.3.1.30 | lbj:LBJ_0053 | -
Cysteine Synthase | H2S + O-Acetyl-L-serine -> Acetate + L-Cysteine | cytosol | 2.5.1.47, 2.5.1.65 | lbj:LBJ_1227 or lbl:LBL_1148 or lmay:DPV73_13490 | -
S-Adenosyl-L-homocysteine homocysteinylribohydrolase | S-Adenosyl-homocysteine + H2O <-> S-Ribosylhomocysteine + Adenine | cytosol | 3.2.2.9 | hfr:G5S34_23175 or rce:RC1_0642 or toc:Toce_1656 | -
5'-methylthioadenosine nucleosidase | 5-Methylthioadenosine + H2O <-> 5-Methylthio-D-ribose + Adenine | cytosol | 3.2.2.16, 3.2.2.9 | hfr:G5S34_23175 or rce:RC1_0642 or toc:Toce_1656 | -
S-Methyl-5'-Thioadenosine:Phosphate S-Methyl-5-Thio-Alpha-D-Ribosyl-Transferase | methylthioribose-1-phosphate + Adenine -> Phosphate + 5-Methylthioadenosine | cytosol | 2.4.2.28 | thef:E1B22_09150 or thep:DYI95_005460 or lbj:LBJ_2920 | -
Putrescine Aminopropyltransferase | Putrescine + S-Adenosylmethioninamine <-> Spermidine + H+ + 5-Methylthioadenosine | cytosol | 2.5.1.16 | lbj:LBJ_4228 or lbj:LBJ_2595 | -
S-Adenosylmethioninamine:Spermidine 3-Aminopropyltransferase | Spermine + H+ + 5-Methylthioadenosine <-> Spermidine + S-Adenosylmethioninamine | cytosol | 2.5.1.16, 2.5.1.22 | lbj:LBJ_4228 or lbj:LBJ_2595 | -
DNA (cytosine-5-)-methyltransferase | DNA cytosine + S-Adenosyl-L-methionine <-> DNA 5-methylcytosine + S-Adenosyl-homocysteine + H+ | cytosol | 2.1.1.37 | cjt:EG359_14410 | -
ADENOSYLHOMOCYSTEINASE-RXN | H2O + S-Adenosyl-homocysteine <-> Homocysteine + Adenosine | cytosol | 3.3.1.1 | lbj:LBJ_4089 | -
5-Methyltetrahydrofolate:L-homocysteine S-methyltransferase | Homocysteine + 5-Methyltetrahydrofolate <-> L-Methionine + Tetrahydrofolate | cytosol | 2.1.1.13 | lbl:LBL_4107 or pls:VT03_00610 | -
L-Methionine methanethiol-lyase (deaminating) | H2O + L-Methionine -> MTTL + NH3 + 2-Oxobutyrate | cytosol | 4.4.1.11 | cbi:CLJ_B0032 | -
Methionine Adenosyltransferase | H2O + ATP + L-Methionine -> Phosphate + PPi + S-Adenosyl-L-methionine + H+ | cytosol | 2.5.1.6 | lbj:LBJ_1645 | -
Adenosylmethionine Decarboxylase | S-Adenosyl-L-methionine + H+ -> CO2 + S-Adenosylmethioninamine | cytosol | 4.1.1.50 | dto:TOL2_C19140 or lil:LB_312a | -